Cardiolipin Biosynthesis CL(18:4(6Z,9Z,12Z,15Z)/14:0/14:0/20:4(5Z,8Z,11Z,14Z)) (SMP0296953)

Organism: Mus musculus
Category: Metabolite Pathway / Metabolic

Reactions among these elements
1. Dihydroxyacetone phosphate + NADH => Glycerol 3-phosphate + NAD; catalyst: Glycerol-3-phosphate dehydrogenase [NAD(+)], cytoplasmic (Gpd1)
2. Stearidonoyl-CoA + Glycerol 3-phosphate => Coenzyme A + LysoPA(18:4(6Z,9Z,12Z,15Z)/0:0); catalyst: Glycerol-3-phosphate acyltransferase (Gpam)

Proteins
Glycerol-3-phosphate dehydrogenase [NAD(+)], cytoplasmic (Gpd1, P13707); Glycerol-3-phosphate dehydrogenase [NAD(+)], cytoplasmic (Gpd1, Q5DTS5); 1-Acyl-sn-glycerol-3-phosphate acyltransferase epsilon (Agpat5, Q9D1E8); 1-acyl-sn-glycerol-3-phosphate acyltransferase epsilon (Agpat5, Q8CGN6); Phosphatidate cytidylyltransferase 2 (Cds2, Q99L43); Phosphatidate cytidylyltransferase 2 (Cds2, Q6NSU1); CDP-diacylglycerol--glycerol-3-phosphate 3-phosphatidyltransferase, mitochondrial (Pgs1, Q8BHF7); CDP-diacylglycerol--glycerol-3-phosphate 3-phosphatidyltransferase, mitochondrial (Pgs1, Q8R4R7); Phosphatidylglycerophosphatase and protein-tyrosine phosphatase 1 (Ptpmt1, Q66GT5); Phosphatidylglycerophosphatase and protein-tyrosine phosphatase 1 (Ptpmt1, Q9D622); Glycerol-3-phosphate acyltransferase; Cardiolipin synthase

Genes in the diagram
Gpam, Crls1

Metabolites
CDP-DG(14:0/20:4(5Z,8Z,11Z,14Z)); Coenzyme A; Cytidine monophosphate; Cytidine triphosphate; Dihydroxyacetone phosphate; Glycerol 3-phosphate; Hydrogen Ion; LysoPA(18:4(6Z,9Z,12Z,15Z)/0:0); NAD; NADH; PA(18:4(6Z,9Z,12Z,15Z)/14:0); PG(16:0/16:0); Phosphate; Pyrophosphate; Stearidonoyl-CoA; Tetradecanoyl-CoA ; Water

Description
Cardiolipin (CL) is an important component of the inner mitochondrial membrane where it constitutes about 20% of the total lipid composition. It is essential for the optimal function of numerous enzymes that are involved in mitochondrial energy metabolism (Wikipedia). Cardiolipin biosynthesis occurs mainly in the mitochondria, but there also exists an alternative synthesis route for CDP-diacylglycerol that takes place in the endoplasmic reticulum. This second route may supplement this pathway. All membrane-localized enzymes are coloured dark green in the image. First, dihydroxyacetone phosphate (or glycerone phosphate) from glycolysis is used by the cytosolic enzyme glycerol-3-phosphate dehydrogenase [NAD(+)] to synthesize sn-glycerol 3-phosphate. Second, the mitochondrial outer membrane enzyme glycerol-3-phosphate acyltransferase esterifies an acyl-group to the sn-1 position of sn-glycerol 3-phosphate to form 1-acyl-sn-glycerol 3-phosphate (lysophosphatidic acid or LPA). Third, the enzyme 1-acyl-sn-glycerol-3-phosphate acyltransferase converts LPA into phosphatidic acid (PA or 1,2-diacyl-sn-glycerol 3-phosphate) by esterifying an acyl-group to the sn-2 position of the glycerol backbone. PA is then transferred to the inner mitochondrial membrane to continue cardiolipin synthesis. Fourth, magnesium-dependent phosphatidate cytidylyltransferase catalyzes the conversion of PA into CDP-diacylglycerol. Fifth, CDP-diacylglycerol--glycerol-3-phosphate 3-phosphatidyltransferase synthesizes phosphatidylglycerophosphate (PGP). Sixth, phosphatidylglycerophosphatase and protein-tyrosine phosphatase dephosphorylates PGP to form phosphatidylglycerol (PG). Last, cardiolipin synthase catalyzes the synthesis of cardiolipin by transferring a phosphatidyl group from a second CDP-diacylglycerol to PG. It requires a divalent metal cation cofactor.

References
PMID 3027100, PMID 3755721, PMID 3015943, PMID 1721057, PMID 16682971, PMID 16141072